A. rectalis ATCC 33656 (complicatedZ/CGP): Fatty acid elongation
Organism: an organism or community that the file does not name
6 reactions and 1 gene.
The model file names no subsystems; reactions are grouped by the subsystem or pathway that their identifiers have in BiGG, VMH, KEGG or MetaCyc, so a group may be only a fragment of its pathway.

1. Hexanoyl-CoA:acetyl-CoA C-acyltransferase, EC 2.3.1.16
   Acetyl-CoA + Hexanoyl-CoA ⇌ CoA + 3-Oxooctanoyl-CoA  (cytosol)
   Genes: AMLOPFJK_00683

2. Octanoyl-CoA:acetyl-CoA C-acyltransferase, EC 2.3.1.16
   Acetyl-CoA + Octanoyl-CoA ⇌ CoA + 3-Oxodecanoyl-CoA  (cytosol)
   Genes: AMLOPFJK_00683 or AMLOPFJK_00683

3. myristoyl-CoA:acetylCoA C-myristoyltransferase, EC 2.3.1.155, 2.3.1.16
   Acetyl-CoA + Myristoyl-CoA ⇌ CoA + 3-Oxopalmitoyl-CoA  (cytosol)
   Genes: AMLOPFJK_00683

4. Decanoyl-CoA:acetyl-CoA C-acyltransferase, EC 2.3.1.16
   Acetyl-CoA + Decanoyl-CoA ⇌ CoA + 3-Oxododecanoyl-CoA  (cytosol)
   Genes: AMLOPFJK_00683 or AMLOPFJK_00683

5. butanoyl-CoA:acetyl-CoA C-butanoyltransferase, EC 2.3.1.16, 2.3.1.9
   Acetyl-CoA + Butyryl-CoA ⇌ CoA + 3-Oxohexanoyl-CoA  (cytosol)
   Genes: AMLOPFJK_00683 or AMLOPFJK_00683

6. Lauroyl-CoA:acetyl-CoA C-acyltransferase, EC 2.3.1.16
   Acetyl-CoA + Lauroyl-CoA ⇌ CoA + 3-Oxotetradecanoyl-CoA  (cytosol)
   Genes: AMLOPFJK_00683 or AMLOPFJK_00683